Thiamine metabolism in Bordetella hinzii OH87 BAL007II
Subsystem of AGORA2 Bordetella hinzii OH87 BAL007II, a genome-scale metabolic model of Bordetella hinzii OH87 BAL007II, version 2.01. It holds 7 reactions and 9 genes.

1. 4-amino-5-hydroxymethyl-2-methylpyrimidine synthetase
   5-amino-1-(5-phospho-D-ribosyl)imidazole + Water => 4-Amino-5-hydroxymethyl-2-methylpyrimidine + glycolaldehyde + 0.5 O2 + hydrogenphosphate  (cytosol)
   Genes: g.240068.CDS.3618

2. hydroxymethylpyrimidine kinase (ATP), EC 2.7.1.49
   4-Amino-5-hydroxymethyl-2-methylpyrimidine + ATP => 4-Amino-2-methyl-5-phosphomethylpyrimidine + ADP + proton  (cytosol)
   Genes: g.240068.CDS.3174 or g.240068.CDS.3891

3. phosphomethylpyrimidine kinase, EC 2.7.4.7
   4-Amino-2-methyl-5-phosphomethylpyrimidine + ATP => 2-Methyl-4-amino-5-hydroxymethylpyrimidine diphosphate + ADP  (cytosol)
   Genes: g.240068.CDS.3174 or g.240068.CDS.3891

4. thiamine-phosphate diphosphorylase, EC 2.5.1.3
   2-Methyl-4-amino-5-hydroxymethylpyrimidine diphosphate + 4-Methyl-5-(2-phosphoethyl)-thiazole + proton => Diphosphate + Thiamin monophosphate  (cytosol)
   Genes: g.240068.CDS.3702

5. thiamine-phosphate kinase, EC 2.7.4.16
   ATP + Thiamin monophosphate => ADP + Thiamine diphosphate  (cytosol)
   Genes: g.240068.CDS.47

6. thiazole phosphate synthesis
   ATP + L-cysteine + 1-deoxy-D-xylulose 5-phosphate + L-tyrosine => 4-Hydroxy-benzyl alcohol + 4-Methyl-5-(2-phosphoethyl)-thiazole + L-alanine + AMP + Carbon dioxide + Water + proton + Diphosphate  (cytosol)
   Genes: g.240068.CDS.3880 and g.240068.CDS.3624 and unknown genes and g.240068.CDS.3192 and g.240068.CDS.525

7. thiamine kinase, EC 2.7.1.89
   ATP + Thiamin => ADP + proton + Thiamin monophosphate  (cytosol)